One subsystem of AGORA2 Escherichia coli STEC 7v, a genome-scale metabolic model of Escherichia coli STEC 7v, version 2.01: 9 reactions and 10 genes.

- (S)-3-hydroxybutanoyl-CoA(4-) <-> (R)-3-hydroxybutanoyl-CoA(4-) in the cytosol. (S)-3-Hydroxybutanoyl-coa[c] 3-epimerase (EC 5.1.2.3), encoded by ECSTEC7V_RS22770 or ECSTEC7V_RS13995.
- Acetoacetyl-CoA + Acetate <-> Acetoacetate + Acetyl-CoA in the cytosol. Acetyl-CoA:acetoacetyl-CoA transferase, reversible (EC 2.8.3.8), encoded by (ECSTEC7V_RS10405 or ECSTEC7V_RS13405) and (ECSTEC7V_RS13410 or ECSTEC7V_RS10405).
- (R)-3-hydroxybutyrate + NAD+ <-> Acetoacetate + H+ + NADH in the cytosol. (R)-3-Hydroxybutanoate:NAD+ oxidoreductase (EC 1.1.1.30), encoded by ECSTEC7V_RS16635.
- Acetate + Butanoyl-CoA <-> Acetyl-CoA + Butyrate in the cytosol. Acetyl-CoA:butyrate-CoA transferase, reversible (EC 2.8.3.8), encoded by (ECSTEC7V_RS13410 or ECSTEC7V_RS10405) and (ECSTEC7V_RS13405 or ECSTEC7V_RS10405).
- FAD + glutaryl-CoA(5-) + H+ -> crotonoyl-CoA(4-) + CO2 + FADH2 in the cytosol. glutaryl-CoA dehydrogenase (EC 1.3.8.6), no gene assigned.
- crotonoyl-CoA(4-) + H+ + NADH <-> Butanoyl-CoA + NAD+ in the cytosol. acyl-CoA dehydrogenase (butanoyl-CoA) (EC 1.3.8.1), encoded by ECSTEC7V_RS01475.
- D-Malate + NAD+ -> CO2 + NADH + Pyruvate in the cytosol. malate decarboxylating oxidoreductase (decarboxylating) (EC 1.1.1.83), encoded by ECSTEC7V_RS10960 and ECSTEC7V_RS10960.
- H2O + NAD+ + Succinic semialdehyde <-> 2 H+ + NADH + Succinate in the cytosol. succinate-semialdehyde dehydrogenase (NAD), reversible (EC 1.2.1.16, 1.2.1.24), encoded by ECSTEC7V_RS08195.
- H2O + NADP+ + Succinic semialdehyde <-> 2 H+ + NADPH + Succinate in the cytosol. succinate-semialdehyde dehydrogenase (NADP), reversible (EC 1.2.1.16), encoded by ECSTEC7V_RS16220.

Genes: ECSTEC7V_RS22770, ECSTEC7V_RS13995, ECSTEC7V_RS10405, ECSTEC7V_RS13405, ECSTEC7V_RS13410, ECSTEC7V_RS01475, ECSTEC7V_RS16635, ECSTEC7V_RS10960, ECSTEC7V_RS08195, ECSTEC7V_RS16220

Subsystem: Butanoate metabolism